soybeangeorge (diCenzo-Lab/011_2023_Soybean_FBA): trans-zeatin biosynthesis
Organism: an organism or community that the file does not name
7 reactions and 37 genes.
The model file names no subsystems; reactions are grouped by the subsystem or pathway that their identifiers have in BiGG, VMH, KEGG or MetaCyc, so a group may be only a fragment of its pathway.

1. 2-Isopentenyl-diphosphate:ADP delta2-isopentenyltransferase (R_RXN-4305_c)
   ADP + CPD-4211 c -> diphosphate + N6-(Δ2-isopentenyl)-adenosine 5'-diphosphate  (cytosol)
   Genes: GN7V-61417 or GN7V-43237 or GN7V-44972 or GN7V-44655 or GN7V-56305 or GN7V-48683 or GN7V-58845 or GN7V-41809 or GN7V-41758 or GN7V-52769 or GN7V-52615 or GN7V-64737 or GN7V-67098

2. 2-Isopentenyl-diphosphate:AMP delta2-isopentenyltransferase (R_RXN-4307_c)
   AMP + CPD-4211 c -> diphosphate + N6-(Δ2-isopentenyl)-adenosine 5'-monophosphate  (cytosol)
   Genes: GN7V-64737 or GN7V-67098 or GN7V-41758 or GN7V-41809 or GN7V-43237 or GN7V-44655 or GN7V-44972 or GN7V-48683 or GN7V-52615 or GN7V-52769 or GN7V-56305 or GN7V-58845 or GN7V-61417

3. N6-(Δ2-isopentenyl)-adenosine 5'-monophosphate phosphoribohydrolase (R_RXN-4313_c)
   H2O + N6-(Δ2-isopentenyl)-adenosine 5'-monophosphate -> D-ribofuranose 5-phosphate + N6-dimethylallyladenine  (cytosol)
   Genes: GN7V-66054 or GN7V-42772 or GN7V-43178 or GN7V-46863 or GN7V-48341 or GN7V-48768 or GN7V-51913 or GN7V-53751 or GN7V-54617 or GN7V-54979 or GN7V-55074 or GN7V-55771 or GN7V-55902 or GN7V-56239 or GN7V-57529 or GN7V-57860 or GN7V-59079 or GN7V-59807 or GN7V-60098 or GN7V-60657 or GN7V-61072 or GN7V-63022 or GN7V-63645 or GN7V-63667

4. rxn07852 (R_RXN-4310_c)
   H2O + trans-zeatin riboside triphosphate -> 2 H+ + phosphate + trans-zeatin riboside diphosphate  (cytosol)

5. rxn11694 (R_RXN-4312_c)
   H2O + trans-zeatin riboside diphosphate -> H+ + phosphate + trans-zeatin riboside monophosphate  (cytosol)

6. RXN-4314 (R_RXN-4314_c)
   H2O + trans-zeatin riboside monophosphate -> D-ribofuranose 5-phosphate + trans-zeatin  (cytosol)
   Genes: GN7V-66054 or GN7V-42772 or GN7V-43178 or GN7V-46863 or GN7V-48341 or GN7V-48768 or GN7V-51913 or GN7V-53751 or GN7V-54617 or GN7V-54979 or GN7V-55074 or GN7V-55771 or GN7V-55902 or GN7V-56239 or GN7V-57529 or GN7V-57860 or GN7V-59079 or GN7V-59807 or GN7V-60098 or GN7V-60657 or GN7V-61072 or GN7V-63022 or GN7V-63645 or GN7V-63667

7. 2-Isopentenyl-diphosphate:ATP delta2-isopentenyltransferase (R_RXN-4303_c)
   H+ + ATP + CPD-4211 c -> diphosphate + N6-(Δ2-isopentenyl)-adenosine 5'-triphosphate  (cytosol)
   Genes: GN7V-61417 or GN7V-43237 or GN7V-44972 or GN7V-44655 or GN7V-56305 or GN7V-48683 or GN7V-58845 or GN7V-41809 or GN7V-41758 or GN7V-52769 or GN7V-52615 or GN7V-64737 or GN7V-67098

Genes: GN7V-61417, GN7V-43237, GN7V-44972, GN7V-44655, GN7V-56305, GN7V-48683, GN7V-58845, GN7V-41809, GN7V-41758, GN7V-52769, GN7V-52615, GN7V-64737, GN7V-67098, GN7V-66054, GN7V-42772, GN7V-43178, GN7V-46863, GN7V-48341, GN7V-48768, GN7V-51913, GN7V-53751, GN7V-54617, GN7V-54979, GN7V-55074, GN7V-55771, GN7V-55902, GN7V-56239, GN7V-57529, GN7V-57860, GN7V-59079, GN7V-59807, GN7V-60098, GN7V-60657, GN7V-61072, GN7V-63022, GN7V-63645, GN7V-63667